Ubiquinone and other terpenoid-quinone biosynthesis in Ehrlichia chaffeensis str. West Paces
Subsystem of 1249650.3 (emmamglass/PATHGENN), a genome-scale metabolic model of Ehrlichia chaffeensis str. West Paces. It holds 16 reactions and 8 genes.
The model file names no subsystems; reactions are grouped by the subsystem or pathway that their identifiers have in BiGG, VMH, KEGG or MetaCyc, so a group may be only a fragment of its pathway.
The model names genes by KEGG entries, such as psky:A6B44_00715. These are probably homologs, not this organism's own genes.

- 2-Octaprenyl-3-methyl-5-hydroxy-6-methoxy-1,4-benzoquinone + S-Adenosyl-L-methionine ⇌ Ubiquinone-8 + S-Adenosyl-homocysteine + 3 H+ in the cytosol. R05614 (EC 2.1.1.64), encoded by psky:A6B44_00715 or echa:ECHHL_0561.
- 2-Octaprenyl-6-hydroxyphenol + S-Adenosyl-L-methionine ⇌ 2-Octaprenyl-6-methoxyphenol + S-Adenosyl-homocysteine + H+ in the cytosol. S-Adenosyl-L-Methionine:3-(All-Trans-Octaprenyl)Benzene-1,2-Diol 2-O-Methyltransferase (EC 2.1.1.222), encoded by psky:A6B44_00715 or echa:ECHHL_0561.
- 3-Polyprenylcatechol + S-Adenosyl-L-methionine ⇌ 2-Polyprenyl-6-methoxyphenol + S-Adenosyl-homocysteine + H+ in the cytosol. S-Adenosyl-L-Methionine:3-Polyprenylcatechol 1-O-Methyltransferase; (EC 2.1.1.-, 2.1.1.222), encoded by psky:A6B44_00715 or echa:ECHHL_0561.
- 2-Polyprenyl-3-methyl-5-hydroxy-6-methoxy-1,4-benzoquinone + S-Adenosyl-L-methionine ⇌ S-Adenosyl-homocysteine + Q in the cytosol. R08781 (EC 2.1.1.114, 2.1.1.64), encoded by psky:A6B44_00715 or echa:ECHHL_0561.
- 2-Polyprenyl-6-methoxy-1,4-benzoquinone + S-Adenosyl-L-methionine ⇌ 2-Polyprenyl-3-methyl-6-methoxy-1,4-benzoquinone + S-Adenosyl-homocysteine + H+ in the cytosol. R08774 (EC 2.1.1.201), encoded by echs:ECHOSC_0169.
- 2dmmq7 + S-Adenosyl-L-methionine ⇌ mql7 + S-Adenosyl-homocysteine + H+ in the cytosol. S-Adenosyl-L-Methione:Demethylmenaquinone Methyltransferase (EC 2.1.1.163), encoded by echs:ECHOSC_0169.
- Demethylmenaquinol + S-Adenosyl-L-methionine ⇌ Menaquinol + S-Adenosyl-homocysteine + H+ in the cytosol. S-adenosyl-L-methione:demethylmenaquinol methyltransferase (EC 2.1.1.163), encoded by echs:ECHOSC_0169.
- NADH + H+ + mql7 ⇌ NAD + Menaquinol in the cytosol. Nadh:Menaquinone Oxidoreductase (EC 1.6.5.2), encoded by dat:HRM2_16600.
- NADPH + O2 + 2-Polyprenyl-3-methyl-6-methoxy-1,4-benzoquinone ⇌ 2-Polyprenyl-3-methyl-5-hydroxy-6-methoxy-1,4-benzoquinone + H2O + NADP in the cytosol. R08775 (EC 1.14.13.-), encoded by ech:ECH_0873.
- O2 + 2-Polyprenyl-6-methoxyphenol ⇌ 2-Polyprenyl-6-methoxy-1,4-benzoquinone + H2O in the cytosol. R08773 (EC 1.14.13.-), encoded by ech:ECH_0020.
- 2-Octaprenyl-6-methoxy-1,4-benzoquinone + S-Adenosyl-L-methionine → 2-Octaprenyl-3-methyl-6-methoxy-1,4-benzoquinone + S-Adenosyl-homocysteine + H+ in the cytosol. rxn03397_c (EC 2.1.1.201), encoded by echs:ECHOSC_0169.
- Demethylphylloquinone + S-Adenosyl-L-methionine → Vitamin K1 + S-Adenosyl-homocysteine + H+ in the cytosol. rxn04674 (EC 2.1.1.163), encoded by echs:ECHOSC_0169.
- L-Tyrosine + 2-Oxoglutarate ⇌ p-hydroxyphenylpyruvate + L-Glutamate in the cytosol. Tyrosine Transaminase (EC 2.6.1.1, 2.6.1.5, 2.6.1.57), encoded by ech:ECH_0732.
- 4-Hydroxybenzoate + Farnesylfarnesylgeraniol → 3-Octaprenyl-4-hydroxybenzoate + PPi + H+ in the cytosol. All-Trans-Octaprenyl-Diphosphate:4-Hydroxybenzoate 3-Octaprenyltransferase (EC 2.5.1.-, 2.5.1.39), encoded by echa:ECHHL_0377.
- Polyprenyl diphosphate + 4-Hydroxybenzoate ⇌ 4-Hydroxy-3-polyprenylbenzoate + PPi + H+ in the cytosol. Polyisopentenylpyrolinate:4-hydroxybenzoate nonaprenyltransferase (EC 2.5.1.-, 2.5.1.39), encoded by echa:ECHHL_0377.
- Pyruvate + 4-Hydroxybenzoate → Chorismate in the cytosol. chorismate pyruvate-lyase (4-hydroxybenzoate-forming) (EC 4.1.3.40), no gene assigned.